B_producta (DriesClose/Validation-PaRMMoSaHN): retinoate biosynthesis I
Organism: an organism or community that the file does not name
3 reactions and 2 genes.

1. Retinol:NAD+ oxidoreductase (rxn01530_c0), EC 1.1.1.1
   NAD + Retinol <-> H+ + NADH + Retinal  (cytosol)
   Genes: OCPOBL_15640
   KEGG R02124; MetaNetX MNXR103439

2. retinal:NAD+ oxidoreductase (rxn01529_c0), EC 1.2.1.36
   H2O + NAD + Retinal <-> 2 H+ + NADH + Tretin M  (cytosol)
   Genes: OCPOBL_13455
   KEGG R02123; MetaNetX MNXR103412

3. retinal:NAD+ oxidoreductase (rxn11896_c0), EC 1.2.1.36
   H2O + NAD + 9-cis-Retinal <-> 2 H+ + NADH + 9-cis-Retinoic acid  (cytosol)
   Genes: OCPOBL_13455
   KEGG R08385; MetaNetX MNXR111930

Genes: OCPOBL_13455, OCPOBL_15640